One subsystem of Lactobacillus reuteri strain 609d (Tjmoutinho/Lactobacillus), a genome-scale metabolic model of Limosilactobacillus reuteri: 48 reactions and 37 genes.
The model file names no subsystems; reactions are grouped by the subsystem or pathway that their identifiers have in BiGG, VMH, KEGG or MetaCyc, so a group may be only a fragment of its pathway.

reaction | equation | compartment | EC | gene rule | PMID
ATP:CMP phosphotransferase | ATP + CMP + H+ <-> ADP + CDP | cytosol | 2.7.4.14, 2.7.4.25 | 1598_._319_._peg_._1572 | -
2'-Deoxycytidine diphosphate:oxidized-thioredoxin 2'-oxidoreductase | CDP + trdrd -> H2O + dCDP + trdox | cytosol | 1.17.4.1 | 1598_._319_._peg_._1347 and 1598_._319_._peg_._1348 and 1598_._319_._peg_._905 | -
ATP:dCDP phosphotransferase | ATP + dCDP <-> ADP + dCTP | cytosol | 2.7.4.6 | 1598_._319_._peg_._538 | -
ATP:dCMP phosphotransferase | ATP + H+ + dCMP <-> ADP + dCDP | cytosol | 2.7.4.14, 2.7.4.25 | 1598_._319_._peg_._1572 | -
NADPH:oxidized-thioredoxin oxidoreductase | NADPH + H+ + trdox <-> NADP + trdrd | cytosol | 1.6.4.5, 1.8.1.9 | 1598_._319_._peg_._1292 or 1598_._319_._peg_._951 | -
2'-Deoxyuridine 5'-triphosphate:oxydized-thioredoxin 2'-oxidoreductase | CTP + trdrd -> H2O + dCTP + trdox | cytosol | 1.17.4.2 | 1598_._319_._peg_._343 | -
2'-Deoxyuridine 5'-triphosphate:oxydized-thioredoxin 2'-oxidoreductase | UTP + trdrd -> H2O + dUTP + trdox | cytosol | 1.17.4.2 | 1598_._319_._peg_._343 | -
ATP:dUDP phosphotransferase | ATP + dUDP <-> ADP + dUTP | cytosol | 2.7.4.6 | 1598_._319_._peg_._538 | -
dUTP nucleotidohydrolase | H2O + dUTP -> PPi + 2 H+ + dUMP | cytosol | 3.6.1.19, 3.6.1.23 | 1598_._319_._peg_._1373 | -
ATP:deoxyuridine 5'-phosphotransferase | ATP + Deoxyuridine <-> ADP + H+ + dUMP | cytosol | 2.7.1.21 | 1598_._319_._peg_._1207 | -
ATP:dUMP phosphotransferase | ATP + H+ + dUMP <-> ADP + dUDP | cytosol | 2.7.4.4, 2.7.4.9 | 1598_._319_._peg_._1903 or 1598_._319_._peg_._750 | -
2'-Deoxyuridine 5'-monophosphate phosphohydrolase | H2O + dUMP -> Phosphate + Deoxyuridine | cytosol | 3.1.3.5 | 1598_._319_._peg_._1933 | -
deoxyuridine:orthophosphate 2-deoxy-D-ribosyltransferase | Phosphate + Deoxyuridine <-> Uracil + deoxyribose-1-phosphate | cytosol | 2.4.2.1, 2.4.2.23, 2.4.2.3 | 1598_._319_._peg_._252 or 1598_._319_._peg_._253 | -
uracil hydro-lyase (adding D-ribose 5-phosphate;pseudouridine-5'-phosphate-forming) | Uracil + ribose-5-phosphate -> H2O + Pseudouridine 5'-phosphate | cytosol | 3.2.-.-, 4.2.1.70 | 1598_._319_._peg_._1497 and 1598_._319_._peg_._1577 | -
UMP:diphosphate phospho-alpha-D-ribosyltransferase | Uracil + PRPP -> PPi + H+ + UMP | cytosol | 2.4.2.9 | 1598_._319_._peg_._1202 and 1598_._319_._peg_._186 | -
Uridine 5'-monophosphate phosphohydrolase | H2O + UMP -> Phosphate + Uridine | cytosol | 3.1.3.5 | 1598_._319_._peg_._1933 | -
Uridine:phosphate alpha-D-ribosyltransferase | Phosphate + Uridine <-> Uracil + Ribose 1-phosphate | cytosol | 2.4.2.2, 2.4.2.3 | 1598_._319_._peg_._253 | -
Cytidine:orthophosphate alpha-D-ribosyltransferase | Phosphate + Cytidine <-> Cytosine + Ribose 1-phosphate | cytosol | 2.4.2.2 | 1598_._319_._peg_._253 | -
Cytosine aminohydrolase | H2O + H+ + Cytosine -> NH3 + Uracil | cytosol | 3.5.4.1 | 1598_._319_._peg_._518 | -
GTP:uridine 5'-phosphotransferase | GTP + Uridine <-> GDP + H+ + UMP | cytosol | 2.7.1.48 | 1598_._319_._peg_._1791 | -
ATP:UMP phosphotransferase | ATP + H+ + UMP <-> ADP + UDP | cytosol | 2.7.4.14, 2.7.4.22, 2.7.4.4 | 1598_._319_._peg_._635 or (1598_._319_._peg_._1903 or 1598_._319_._peg_._750) | -
ATP:uridine 5'-phosphotransferase | ATP + Uridine <-> ADP + H+ + UMP | cytosol | 2.7.1.48 | 1598_._319_._peg_._1791 | -
ITP:uridine 5'-phosphotransferase | ITP + Uridine <-> H+ + IDP + UMP | cytosol | 2.7.1.48 | 1598_._319_._peg_._1791 | -
ITP:cytidine 5'-phosphotransferase | ITP + Cytidine <-> CMP + H+ + IDP | cytosol | 2.7.1.48 | 1598_._319_._peg_._1572 | -
5,10-Methylenetetrahydrofolate:dUMP C-methyltransferase | 5-10-Methylenetetrahydrofolate + dUMP -> dTMP + Dihydrofolate | cytosol | 2.1.1.45 | 1598_._319_._peg_._1565 | -
Thymidylate 5'-phosphohydrolase | H2O + dTMP -> Phosphate + Thymidine | cytosol | 3.1.3.35, 3.1.3.5 | 1598_._319_._peg_._1933 | -
ATP:thymidine 5'-phosphotransferase | ATP + Thymidine <-> ADP + H+ + dTMP | cytosol | 2.7.1.21 | 1598_._319_._peg_._1207 | -
ATP:dTMP phosphotransferase | ATP + H+ + dTMP <-> ADP + dTDP | cytosol | 2.7.4.12, 2.7.4.13, 2.7.4.9 | 1598_._319_._peg_._1340 | -
ATP:dTDP phosphotransferase | ATP + dTDP <-> ADP + TTP | cytosol | 2.7.4.6 | 1598_._319_._peg_._538 | -
2'-Deoxyuridine 5'-diphosphate:oxidized-thioredoxin 2'-oxidoreductase | UDP + trdrd -> H2O + dUDP + trdox | cytosol | 1.17.4.1 | 1598_._319_._peg_._1347 and 1598_._319_._peg_._1348 and 1598_._319_._peg_._905 | -
ATP:CDP phosphotransferase | ATP + CDP <-> ADP + CTP | cytosol | 2.7.4.6 | 1598_._319_._peg_._538 | -
UTP:ammonia ligase(ADP-forming) | ATP + NH3 + UTP <-> ADP + Phosphate + CTP + 2 H+ | cytosol | 6.3.4.2 | 1598_._319_._peg_._565 or 1598_._319_._peg_._1669 | -
2'-Deoxycytidine 5'-monophosphate phosphohydrolase | H2O + dCMP -> Phosphate + Deoxycytidine | cytosol | 3.1.3.-, 3.1.3.5 | 1598_._319_._peg_._1933 | -
Deoxycytidine aminohydrolase | H2O + H+ + Deoxycytidine -> NH3 + Deoxyuridine | cytosol | 3.5.4.14, 3.5.4.5 | 1598_._319_._peg_._1127 or 1598_._319_._peg_._1128 or 1598_._319_._peg_._1895 | -
dCMP aminohydrolase | H2O + H+ + dCMP -> NH3 + dUMP | cytosol | 3.5.4.12 | 1598_._319_._peg_._2054 | -
Orotidine-5'-phosphate:diphosphate phospho-alpha-D-ribosyl-transferase | PRPP + Orotate -> PPi + H+ + Orotidylic acid | cytosol | 2.4.2.10 | 1598_._319_._peg_._240 or 1598_._319_._peg_._226 | -
orotidine-5'-phosphate carboxy-lyase (UMP-forming) | H+ + Orotidylic acid -> CO2 + UMP | cytosol | 4.1.1.23 | 1598_._319_._peg_._241 | -
(S)-Dihydroorotate amidohydrolase | H2O + S-Dihydroorotate <-> H+ + N-Carbamoyl-L-aspartate | cytosol | 3.5.2.3 | 1598_._319_._peg_._243 | -
Cytidine-5'-monophosphate phosphohydrolase | H2O + CMP -> Phosphate + Cytidine | cytosol | 3.1.3.5, 3.1.3.91 | 1598_._319_._peg_._1933 | -
GTP:cytidine 5'-phosphotransferase | GTP + Cytidine <-> GDP + CMP + H+ | cytosol | 2.7.1.-, 2.7.1.48 | 1598_._319_._peg_._1791 | -
ATP:cytidine 5'-phosphotransferase | ATP + Cytidine <-> ADP + CMP + H+ | cytosol | 2.7.1.-, 2.7.1.213, 2.7.1.48 | 1598_._319_._peg_._1791 | -
UTP:cytidine 5'-phosphotransferase | UTP + Cytidine <-> UDP + CMP + H+ | cytosol | 2.7.1.48 | 1598_._319_._peg_._1791 | -
Cytidine aminohydrolase | H2O + H+ + Cytidine -> NH3 + Uridine | cytosol | 3.5.4.5 | 1598_._319_._peg_._1127 or 1598_._319_._peg_._1128 or 1598_._319_._peg_._1895 | -
5-Methylcytosine aminohydrolase | H2O + H+ + 5-Methylcytosine -> NH3 + Thymine | cytosol | 3.5.4.1 | 1598_._319_._peg_._518 | -
hydrogen-carbonate:L-glutamine amido-ligase (ADP-forming, carbamate-phosphorylating) | H2O + 2 ATP + L-Glutamine + H2CO3 -> 2 ADP + Phosphate + L-Glutamate + 2 H+ + Carbamoylphosphate | cytosol | 6.3.5.5 | 1598_._319_._peg_._1495 and 1598_._319_._peg_._1496 | -
Carbamoyl-phosphate:L-aspartate carbamoyltransferase | L-Aspartate + Carbamoylphosphate -> Phosphate + H+ + N-Carbamoyl-L-aspartate | cytosol | 2.1.3.2 | 1598_._319_._peg_._244 | -
ATP:UDP phosphotransferase | ATP + UDP <-> ADP + UTP | cytosol | 2.7.4.6 | 1598_._319_._peg_._538 | -
UTP:L-glutamine amido-ligase (ADP-forming) | H2O + ATP + L-Glutamine + UTP -> ADP + Phosphate + L-Glutamate + CTP + 2 H+ | cytosol | 6.3.4.2 | 1598_._319_._peg_._565 or 1598_._319_._peg_._1669 | -

Genes: 1598_._319_._peg_._1572, 1598_._319_._peg_._538, 1598_._319_._peg_._1933, 1598_._319_._peg_._343, 1598_._319_._peg_._241, 1598_._319_._peg_._518, 1598_._319_._peg_._2054, 1598_._319_._peg_._240, 1598_._319_._peg_._226, 1598_._319_._peg_._243, 1598_._319_._peg_._1791, 1598_._319_._peg_._1207, 1598_._319_._peg_._1497, 1598_._319_._peg_._1577, 1598_._319_._peg_._1202, 1598_._319_._peg_._186, 1598_._319_._peg_._565, 1598_._319_._peg_._1669, 1598_._319_._peg_._244, 1598_._319_._peg_._1495, 1598_._319_._peg_._1496, 1598_._319_._peg_._253, 1598_._319_._peg_._1903, 1598_._319_._peg_._750, 1598_._319_._peg_._1127, 1598_._319_._peg_._1128, 1598_._319_._peg_._1895, 1598_._319_._peg_._1347, 1598_._319_._peg_._1348, 1598_._319_._peg_._905, 1598_._319_._peg_._635, 1598_._319_._peg_._252, 1598_._319_._peg_._1373, 1598_._319_._peg_._1340, 1598_._319_._peg_._1292, 1598_._319_._peg_._951, 1598_._319_._peg_._1565

Subsystem: Pyrimidine metabolism